Cell wall biosynthesis in Escherichia coli p0305293 4
Subsystem of AGORA2 Escherichia coli p0305293 4, a genome-scale metabolic model of Escherichia coli p0305293 4, version 2.01. It holds 46 reactions and 24 genes.

1. Ethanolamine ammonia-lyase, EC 4.3.1.7
   Ethanolamine -> Acetaldehyde + Ammonium  (cytosol)
   Genes: ECP03052934_RS15280 or ECP03052934_RS15275

2. glucosamine-1-phosphate N-acetyltransferase, EC 2.3.1.157
   Acetyl-CoA + D-Glucosamine 1-phosphate -> N-Acetyl-D-glucosamine 1-phosphate + CoA + H+  (cytosol)
   Genes: 1116092.3.4354_5_4.peg

3. glutamine synthetase (uaaAgld), EC 6.3.1.2
   ATP + Ammonium + Undecaprenyl-diphospho-N-acetylmuramoyl-(N-acetylglucosamine)-L-alanyl-D-glutamyl-L-lysyl-D-alanyl-D-alanine -> ADP + H+ + phosphate + Undecaprenyl-diphospho-N-acetylmuramoyl-(N-acetylglucosamine)-L-alanyl-D-glutaminyl-L-lysyl-D-alanyl-D-alanine  (cytosol)
   Genes: ECP03052934_RS22980

4. 3-hydroxybutyryl-CoA dehydrogenase, EC 1.1.1.157
   3-hydroxyadipyl-CoA + NAD+ -> 2 H+ + NADH + 3-Oxoadipyl-CoA  (cytosol)

5. Hexadecanoyl(palmitoyl)-glycerol-3-phosphate O-acyltransferase
   Glycerol 3-phosphate + fa6coa,Iso-C16:0 CoA Isohexadecanoyl-CoA <-> 1-hexadecanoyl-sn-glycerol 3-phosphate + CoA  (cytosol)
   Genes: ECP03052934_RS24000 or (ECP03052934_RS07965 and ECP03052934_RS18955)

6. phosphoglucosamine mutase, EC 5.4.2.10
   D-Glucosamine 1-phosphate <-> D-Glucosamine 6-phosphate  (cytosol)
   Genes: 1116092.3.3824_3.peg

7. Polyglycerol-phosphate alpha-glucosyltransferase
   Prenol-45n teichoic acid + 45 UDPglucose <-> 45 H+ + Prenol-45n teichoic acid-glucose substituted + 45 UDP  (cytosol)
   Genes: ECP03052934_RS00875

8. Stearoyl-glycerol-3-phosphate O-acyltransferase
   Glycerol 3-phosphate + Stearoyl-CoA (n-C18:0CoA) -> 1-octadecanoyl-sn-glycerol 3-phosphate + CoA  (cytosol)
   Genes: ECP03052934_RS24000 or (ECP03052934_RS07965 and ECP03052934_RS18955)

9. Tetradecanoyl-CoA(myristoyl)-glycerol-3-phosphate O-acyltransferase
   Glycerol 3-phosphate + Tetradecanoyl-CoA (n-C14:0CoA) <-> 1-tetradecanoyl-sn-glycerol 3-phosphate + CoA  (cytosol)
   Genes: ECP03052934_RS24000 or (ECP03052934_RS18955 and ECP03052934_RS07965)

10. dTDP-4-amino-4,6-dideoxy-D-glucose transaminase, EC 2.6.1.59
   dTDP-4-dehydro-6-deoxy-alpha-D-glucose(2-) + L-glutamate -> 2-Oxoglutarate + dTDP-4-amino-4,6-dideoxy-D-galactose  (cytosol)
   Genes: ECP03052934_RS22590

11. dTDP-4-amino-4,6-dideoxy-D-glucose acetyltransferase, EC 2.3.1.210
   Acetyl-CoA + dTDP-4-amino-4,6-dideoxy-D-galactose -> CoA + dTDP-4-acetamido-4,6-dideoxy-D-galactose + H+  (cytosol)
   Genes: ECP03052934_RS22585

12. DTDP-4-Dehydrorhamnose 3, 5-Epimerase, EC 5.1.3.13
   dTDP-4-dehydro-6-deoxy-alpha-D-glucose(2-) -> dTDP-4-dehydro-6-deoxy-L-mannose(2-)  (cytosol)
   Genes: ECP03052934_RS13260

13. Myristoyl-lipoteichoic acid synthesis n=24 linked glucose substituted
   Myristoyllipoteichoic acid (n=24), linked, unsubstituted + 24 UDPglucose <-> 24 H+ + Myristoyllipoteichoic acid (n=24), linked, glucose substituted + 24 UDP  (cytosol)
   Genes: ECP03052934_RS00875

14. Palmitoyl-lipoteichoic acid synthesis n=24 linked glucose substituted
   Palmitoyllipoteichoic acid (n=24), linked, unsubstituted + 24 UDPglucose <-> 24 H+ + Palmitoyllipoteichoic acid (n=24), linked, glucose substituted + 24 UDP  (cytosol)
   Genes: ECP03052934_RS00875

15. Stearoyl-lipoteichoic acsd synthesis n=24 linked glucose substituted
   Stearoyllipoteichoic acid (n=24), linked, unsubstituted + 24 UDPglucose <-> 24 H+ + Stearoyllipoteichoic acid (n=24), linked, glucose substituted + 24 UDP  (cytosol)
   Genes: ECP03052934_RS00875

16. Anteisopentadecanoyl-lipoteichoic acid synthesis n=24 linked glucose substituted
   Anteisopentadecanoyllipoteichoic acid (n=24), linked, unsubstituted + 24 UDPglucose <-> Anteisopentadecanoyllipoteichoic acid (n=24), linked, glucose substituted + 24 H+ + 24 UDP  (cytosol)
   Genes: ECP03052934_RS00875

17. Anteisoheptadecanoyl-lipoteichoic acid synthesis n=24 linked glucose substituted
   Anteisoheptadecanoyllipoteichoic acid (n=24), linked, unsubstituted + 24 UDPglucose <-> Anteisoheptadecanoyllipoteichoic acid (n=24), linked, glucose substituted + 24 H+ + 24 UDP  (cytosol)
   Genes: ECP03052934_RS00875

18. Isotetradecanoyl-lipoteichoic acid synthesis n=24 linked glucose substituted
   Isotetradecanoyllipoteichoic acid (n=24), linked, unsubstituted + 24 UDPglucose <-> 24 H+ + Isotetradecanoyllipoteichoic acid (n=24), linked, glucose substituted + 24 UDP  (cytosol)
   Genes: ECP03052934_RS00875

19. Isopentadecanoyl-lipoteichoic acid synthesis n=24 linked glucose substituted
   Isopentadecanoyllipoteichoic acid (n=24), linked, unsubstituted + 24 UDPglucose <-> 24 H+ + Isopentadecanoyllipoteichoic acid (n=24), linked, glucose substituted + 24 UDP  (cytosol)
   Genes: ECP03052934_RS00875

20. Isohexadecanoyl-lipoteichoic acid synthesis n=24 linked glucose substituted
   Isohexadecanoyllipoteichoic acid (n=24), linked, unsubstituted + 24 UDPglucose <-> 24 H+ + Isohexadecanoyllipoteichoic acid (n=24), linked, glucose substituted + 24 UDP  (cytosol)
   Genes: ECP03052934_RS00875

21. Isoheptadecanoyl-lipoteichoic acid synthesis n=24 linked glucose substituted
   Isoheptadecanoyllipoteichoic acid (n=24), linked, unsubstituted + 24 UDPglucose <-> 24 H+ + Isoheptadecanoyllipoteichoic acid (n=24), linked, glucose substituted + 24 UDP  (cytosol)
   Genes: ECP03052934_RS00875

22. myristoyl-lipoteichoic acid synthesis (n=24), linked, N-acetylglucosamine substituted, EC 2.7.8.-
   Myristoyllipoteichoic acid (n=24), linked, unsubstituted + 24 UDP-N-acetyl-alpha-D-glucosamine(2-) <-> 24 H+ + Myristoyllipoteichoic acid (n=24), linked, N-acetyl-D-glucosamine + 24 UDP  (cytosol)
   Genes: ECP03052934_RS22555

23. palmitoyl-lipoteichoic acid synthesis (n=24), linked, N-acetylglucosamine substituted, EC 2.7.8.-
   Palmitoyllipoteichoic acid (n=24), linked, unsubstituted + 24 UDP-N-acetyl-alpha-D-glucosamine(2-) <-> 24 H+ + Palmitoyllipoteichoic acid (n=24), linked, N-acetyl-D-glucosamine + 24 UDP  (cytosol)
   Genes: ECP03052934_RS22555

24. stearoyl-lipoteichoic acid synthesis (n=24), linked, N-acetylglucosamine substituted, EC 2.7.8.-
   Stearoyllipoteichoic acid (n=24), linked, unsubstituted + 24 UDP-N-acetyl-alpha-D-glucosamine(2-) <-> 24 H+ + Stearoyllipoteichoic acid (n=24), linked, N-acetyl-D-glucosamine + 24 UDP  (cytosol)
   Genes: ECP03052934_RS22555

25. anteisopentadecanoyl-lipoteichoic acid synthesis (n=24), linked, N-acetylglucosamine substituted, EC 2.7.8.-
   Anteisopentadecanoyllipoteichoic acid (n=24), linked, unsubstituted + 24 UDP-N-acetyl-alpha-D-glucosamine(2-) <-> Anteisopentadecanoyllipoteichoic acid (n=24), linked, N-acetyl-D-glucosamine + 24 H+ + 24 UDP  (cytosol)
   Genes: ECP03052934_RS22555

26. anteisoheptadecanoyl-lipoteichoic acid synthesis (n=24), linked, N-acetylglucosamine substituted, EC 2.7.8.-
   Anteisoheptadecanoyllipoteichoic acid (n=24), linked, unsubstituted + 24 UDP-N-acetyl-alpha-D-glucosamine(2-) <-> Anteisoheptadecanoyllipoteichoic acid (n=24), linked, N-acetyl-D-glucosamine + 24 H+ + 24 UDP  (cytosol)
   Genes: ECP03052934_RS22555

27. isotetradecanoyl-lipoteichoic acid synthesis (n=24), linked, N-acetylglucosamine substituted, EC 2.7.8.-
   Isotetradecanoyllipoteichoic acid (n=24), linked, unsubstituted + 24 UDP-N-acetyl-alpha-D-glucosamine(2-) <-> 24 H+ + Isotetradecanoyllipoteichoic acid (n=24), linked, N-acetyl-D-glucosamine + 24 UDP  (cytosol)
   Genes: ECP03052934_RS22555

28. isopentadecanoyl-lipoteichoic acid synthesis (n=24), linked, N-acetylglucosamine substituted, EC 2.7.8.-
   Isopentadecanoyllipoteichoic acid (n=24), linked, unsubstituted + 24 UDP-N-acetyl-alpha-D-glucosamine(2-) <-> 24 H+ + Isopentadecanoyllipoteichoic acid (n=24), linked, N-acetyl-D-glucosamine + 24 UDP  (cytosol)
   Genes: ECP03052934_RS22555

29. isohexadecanoyl-lipoteichoic acid synthesis (n=24), linked, N-acetylglucosamine substituted, EC 2.7.8.-
   Isohexadecanoyllipoteichoic acid (n=24), linked, unsubstituted + 24 UDP-N-acetyl-alpha-D-glucosamine(2-) <-> 24 H+ + Isohexadecanoyllipoteichoic acid (n=24), linked, N-acetyl-D-glucosamine + 24 UDP  (cytosol)
   Genes: ECP03052934_RS22555

30. isoheptadecanoyl-lipoteichoic acid synthesis (n=24), linked, N-acetylglucosamine substituted, EC 2.7.8.-
   Isoheptadecanoyllipoteichoic acid (n=24), linked, unsubstituted + 24 UDP-N-acetyl-alpha-D-glucosamine(2-) <-> 24 H+ + Isoheptadecanoyllipoteichoic acid (n=24), linked, N-acetyl-D-glucosamine + 24 UDP  (cytosol)
   Genes: ECP03052934_RS22555

31. UDP-N-acetylenolpyruvoylglucosamine reductase, EC 1.1.1.158
   H+ + NADPH + UDP-N-acetyl-3-O-(1-carboxyvinyl)-D-glucosamine -> NADP+ + UDP-N-acetylmuramate  (cytosol)
   Genes: ECP03052934_RS23610

32. UDP-N-acetylmuramoyl-L-alanine synthetase, EC 6.3.2.8
   L-alanine + ATP + UDP-N-acetylmuramate -> ADP + H+ + phosphate + UDP-N-acetylmuramoyl-L-alanine  (cytosol)
   Genes: ECP03052934_RS02570

33. UDP-N-acetylmuramoyl-L-alanyl-D-glutamate synthetase, EC 6.3.2.9
   ATP + D-Glutamate + UDP-N-acetylmuramoyl-L-alanine -> ADP + H+ + phosphate + UDP-N-acetylmuramoyl-L-alanyl-D-glutamate  (cytosol)
   Genes: ECP03052934_RS02555

34. UDP-N-acetylmuramoyl-L-alanyl-D-glutamyl-meso-2,6-diaminopimelate synthetase, EC 6.3.2.13
   meso-2,6-Diaminoheptanedioate + ATP + UDP-N-acetylmuramoyl-L-alanyl-D-glutamate -> ADP + H+ + phosphate + UDP-N-acetylmuramoyl-L-alanyl-D-gamma-glutamyl-meso-2,6-diaminopimelate  (cytosol)
   Genes: ECP03052934_RS02540

35. UDP-N-acetylmuramoyl-L-alanyl-D-glutamyl-meso-2,6-diaminopimeloyl-D-alanyl-D-alanine synthetase, EC 6.3.2.15
   D-Alanyl-D-alanine + ATP + UDP-N-acetylmuramoyl-L-alanyl-D-gamma-glutamyl-meso-2,6-diaminopimelate -> ADP + H+ + phosphate + UDP-N-acetylmuramoyl-L-alanyl-D-glutamyl-meso-2,6-diaminopimeloyl-D-alanyl-D-alanine  (cytosol)

36. phospho-N-acetylmuramoyl-pentapeptide-transferase (meso-2,6-diaminopimelate), EC 2.7.8.13
   Undecaprenyl phosphate + UDP-N-acetylmuramoyl-L-alanyl-D-glutamyl-meso-2,6-diaminopimeloyl-D-alanyl-D-alanine -> Undecaprenyl-diphospho-N-acetylmuramoyl-L-alanyl-D-glutamyl-meso-2,6-diaminopimeloyl-D-alanyl-D-alanine + UMP  (cytosol)
   Genes: ECP03052934_RS02550

37. UDP-N-acetylglucosamine-N-acetylmuramyl-(pentapeptide)pyrophosphoryl-undecaprenol N-acetylglucosamine transferase, EC 2.4.1.227
   UDP-N-acetyl-alpha-D-glucosamine(2-) + Undecaprenyl-diphospho-N-acetylmuramoyl-L-alanyl-D-glutamyl-meso-2,6-diaminopimeloyl-D-alanyl-D-alanine -> H+ + Undecaprenyl-diphospho-N-acetylmuramoyl-(N-acetylglucosamine)-L-ala-D-glu-meso-2,6-diaminopimeloyl-D-ala-D-ala + UDP  (cytosol)
   Genes: ECP03052934_RS02565

38. glutamine synthetase (uaagmda), EC 6.3.1.2
   ATP + Ammonium + Undecaprenyl-diphospho-N-acetylmuramoyl-(N-acetylglucosamine)-L-ala-D-glu-meso-2,6-diaminopimeloyl-D-ala-D-ala -> ADP + H+ + phosphate + Undecaprenyl-diphospho-N-acetylmuramoyl-(N-acetylglucosamine)-L-alanyl-D-glutaminyl-meso-2,6-diaminopimeloyl-D-alanyl-D-alanine  (cytosol)
   Genes: ECP03052934_RS22980

39. Peptidoglycan subunit synthesis
   Peptidoglycan polymer (n-1 subunits) + H+ + Undecaprenyl-diphospho-N-acetylmuramoyl-(N-acetylglucosamine)-L-ala-D-glu-meso-2,6-diaminopimeloyl-D-ala-D-ala -> Peptidoglycan polymer (n subunits) + CO2 + Undecaprenyl diphosphate  (cytosol)
   Genes: ECP03052934_RS20435 or ECP03052934_RS02865

40. undecaprenyl-diphosphatase, EC 3.6.1.27
   H2O + Undecaprenyl diphosphate -> H+ + phosphate + Undecaprenyl phosphate  (cytosol)
   Genes: ECP03052934_RS18945

41. UDP-N-acetylglucosamine:undecaprenylphosphate N-acetylglucosamine -1-phosphate transferase, EC 2.7.8.33
   UDP-N-acetyl-alpha-D-glucosamine(2-) + Undecaprenyl phosphate -> UMP + Undecaprenyl diphospho N-acetyl-glucosamine  (cytosol)
   Genes: ECP03052934_RS22555

42. phospho-N-acetylmuramoyl-pentapeptide-transferase (gamma-glutamate), EC 2.7.8.13
   UDP-N-acetylmuramoyl-L-alanyl-gamma-D-glutamyl-L-lysyl-D-alanyl-D-alanine + Undecaprenyl phosphate -> Undecaprenyl-diphospho-N-acetylmuramoyl-L-alanyl-gamma-D-glutamyl-L-lysyl-D-alanyl-D-alanine + UMP  (cytosol)
   Genes: ECP03052934_RS02550

43. UDP-N-acetylglucosamine-N-acetylmuramyl-(pentapeptide)pyrophosphoryl-undecaprenol N-acetylglucosamine transferase, EC 2.4.1.227
   Undecaprenyl-diphospho-N-acetylmuramoyl-L-alanyl-gamma-D-glutamyl-L-lysyl-D-alanyl-D-alanine + UDP-N-acetyl-alpha-D-glucosamine(2-) -> H+ + Undecaprenyl-diphospho-N-acetylmuramoyl-(N-acetylglucosamine)-L-alanyl-gamma-D-glutamyl-L-lysyl-D-alanyl-D-alanine + UDP  (cytosol)
   Genes: ECP03052934_RS02565

44. glutamine synthetase (uaaGgla), EC 6.3.1.2
   ATP + Ammonium + Undecaprenyl-diphospho-N-acetylmuramoyl-(N-acetylglucosamine)-L-alanyl-gamma-D-glutamyl-L-lysyl-D-alanyl-D-alanine -> ADP + H+ + phosphate + Undecaprenyl-diphospho-N-acetylmuramoyl-(N-acetylglucosamine)-L-alanyl-D-isoglutaminyl-L-lysyl-D-alanyl-D-alanine  (cytosol)
   Genes: ECP03052934_RS22980

45. Undecaprenyl diphosphate synthase, EC 2.5.1.31
   Farnesyl diphosphate + 8 Isopentenyl diphosphate -> 8 Diphosphate + Undecaprenyl diphosphate  (cytosol)
   Genes: ECP03052934_RS02980

46. URFGTT, EC 2.1.1.-
   2-Octaprenyl-6-methoxy-1,4-benzoquinone + S-Adenosyl-L-methionine -> 2-Octaprenyl-3-methyl-6-methoxy-1,4-benzoquinone + S-Adenosyl-L-homocysteine + H+  (cytosol)
   Genes: 1116092.3.4447_13.peg